Pathway: Degradation of aromatic compounds - Geobacillus sp. GHH01
KEGG pathway ggh01220
Organism: Geobacillus sp. GHH01 (Prokaryotes > Bacteria > Bacilli > Geobacillus)
Genes are placed on KEGG's reference pathway by orthology. The organism may not use every step.
Class: Pathway map

Microorganisms are known to be capable of degrading diverse chemical substances including man-made chemicals in the environment that are mostly aromatic compounds. This diagram illustrates combination patterns of reaction modules for biodegradation of aromatic compounds, consisting of three main types of ring dihydroxylation modules, followed by meta- or ortho-cleavage modules, together with an optional preprocessing module for converting methyl group to carboxyl group on the aromatic ring.

## Homoprotocatechuate degradation, homoprotocatechuate => 2-oxohept-3-enedioate (module M00533, complete in this genome)
Step 1: 3,4-Dihydroxyphenylacetate => 2-Hydroxy-5-carboxymethylmuconate semialdehyde. 3,4-Dihydroxyphenylacetate + Oxygen <=> 2-Hydroxy-5-carboxymethylmuconate semialdehyde (R03303, EC 1.13.11.15). Catalysed by 3,4-dihydroxyphenylacetate 2,3-dioxygenase: GHH_c14870.
Step 2: 2-Hydroxy-5-carboxymethylmuconate semialdehyde => 5-Carboxymethyl-2-hydroxymuconate. 2-Hydroxy-5-carboxymethylmuconate semialdehyde + NAD+ + H2O <=> 5-Carboxymethyl-2-hydroxymuconate + NADH + H+ (R04418, EC 1.2.1.60). Catalysed by 5-carboxymethyl-2-hydroxymuconic-semialdehyde dehydrogenase: hpcC (GHH_c31020).
Step 3: 5-Carboxymethyl-2-hydroxymuconate <=> 5-Carboxy-2-oxohept-3-enedioate (R04379, EC 5.3.3.10). Catalysed by 5-carboxymethyl-2-hydroxymuconate isomerase: hpcD (GHH_c31030).
Step 4: 5-Carboxy-2-oxohept-3-enedioate => 2-Hydroxyhepta-2,4-dienedioate. 5-Carboxy-2-oxohept-3-enedioate <=> 2-Hydroxyhepta-2,4-dienedioate + CO2 (R04380, EC 4.1.1.68). Catalysed by 5-oxopent-3-ene-1,2,5-tricarboxylate decarboxylase / 2-hydroxyhepta-2,4-diene-1,7-dioate isomerase: hpaG1 (GHH_c31040), hpaG2 (GHH_c31050).
Step 5: 2-Hydroxyhepta-2,4-dienedioate => 2-Oxohept-3-enedioate. 2-Oxohept-3-enedioate <=> 2-Hydroxyhepta-2,4-dienedioate (R04134, EC 5.3.3.-). Catalysed by 5-oxopent-3-ene-1,2,5-tricarboxylate decarboxylase / 2-hydroxyhepta-2,4-diene-1,7-dioate isomerase: hpaG1, hpaG2.

## Catechol meta-cleavage, catechol => acetyl-CoA / 4-methylcatechol => propanoyl-CoA (module M00569, partly present)
Step 1: Catechol => 2-Hydroxymuconate semialdehyde. Reaction R00816. No gene is listed for this step.
Step 2: 2-Hydroxymuconate semialdehyde => 2-Hydroxymuconate. 2-Hydroxymuconate semialdehyde + NAD+ + H2O <=> 2-Hydroxymuconate + NADH + H+ (R02762, EC 1.2.1.85). Catalysed by aminomuconate-semialdehyde/2-hydroxymuconate-6-semialdehyde dehydrogenase: dmpC (GHH_c14810).
Step 3: 2-Hydroxymuconate <=> gamma-Oxalocrotonate (R03966, EC 5.3.2.6). Catalysed by 4-oxalocrotonate tautomerase: GHH_c14860, ywhB (GHH_c35040).
Step 4: gamma-Oxalocrotonate => 2-Hydroxy-2,4-pentadienoate. gamma-Oxalocrotonate <=> 2-Hydroxy-2,4-pentadienoate + CO2 (R02602, EC 4.1.1.77). Catalysed by 2-oxo-3-hexenedioate decarboxylase: GHH_c14850.
Step 5: 2-Hydroxy-2,4-pentadienoate => 4-Hydroxy-2-oxopentanoate. 2-Hydroxy-2,4-pentadienoate + H2O <=> 4-Hydroxy-2-oxopentanoate (R02601, EC 4.2.1.80). Catalysed by 2-keto-4-pentenoate hydratase: GHH_c14820.
Step 6: 4-Hydroxy-2-oxopentanoate => Pyruvate + Acetaldehyde. Acetaldehyde + Pyruvate <=> 4-Hydroxy-2-oxopentanoate (R00750, EC 4.1.3.39). Catalysed by 4-hydroxy-2-oxovalerate/4-hydroxy-2-oxohexanoate aldolase: pheE (GHH_c14840).
Step 7: Acetaldehyde => Acetyl-CoA. Acetaldehyde + CoA + NAD+ <=> Acetyl-CoA + NADH + H+ (R00228, EC 1.2.1.10). Catalysed by acetaldehyde dehydrogenase: pheF (GHH_c14830).
Step 8: New starting compound: 4-Methylcatechol => 2-Hydroxy-5-methyl-cis,cis-muconic semialdehyde. Reaction R05295. No gene is listed for this step.
Step 9: 2-Hydroxy-5-methyl-cis,cis-muconic semialdehyde => 2-Hydroxy-5-methyl-cis,cis-muconate. 2-Hydroxy-5-methyl-cis,cis-muconic semialdehyde + NAD+ + H2O <=> 2-Hydroxy-5-methyl-cis,cis-muconate + NADH + H+ (R05353, EC 1.2.1.85). Catalysed by aminomuconate-semialdehyde/2-hydroxymuconate-6-semialdehyde dehydrogenase: dmpC.
Step 10: 2-Hydroxy-5-methyl-cis,cis-muconate <=> 2-Oxo-5-methyl-cis-muconate (R05389, EC 5.3.2.6). Catalysed by 4-oxalocrotonate tautomerase: GHH_c14860, ywhB.
Step 11: 2-Oxo-5-methyl-cis-muconate => 2-Hydroxy-cis-hex-2,4-dienoate. 2-Oxo-5-methyl-cis-muconate <=> 2-Hydroxy-cis-hex-2,4-dienoate + CO2 (R05374, EC 4.1.1.77). Catalysed by 2-oxo-3-hexenedioate decarboxylase: GHH_c14850.
Step 12: 2-Hydroxy-cis-hex-2,4-dienoate => 4-Hydroxy-2-oxohexanoic acid. Reaction R05864. No gene is listed for this step.
Step 13: 4-Hydroxy-2-oxohexanoic acid => Pyruvate + Propanal. Propanal + Pyruvate <=> 4-Hydroxy-2-oxohexanoic acid (R05298, EC 4.1.3.43). Catalysed by 4-hydroxy-2-oxovalerate/4-hydroxy-2-oxohexanoate aldolase: pheE.
Step 14: Propanal => Propanoyl-CoA. Reaction R09097. No gene is listed for this step.

## Further reactions
  trans-3-Hydroxycinnamate => trans-2,3-Dihydroxycinnamate. trans-3-Hydroxycinnamate + Oxygen + NADH + H+ <=> trans-2,3-Dihydroxycinnamate + H2O + NAD+ (R06787, EC 1.14.13.127). Catalysed by 3-(3-hydroxy-phenyl)propionate hydroxylase: GHH_c14760, GHH_c14970.
  4-Hydroxyphenylacetate => 3,4-Dihydroxyphenylacetate. 4-Hydroxyphenylacetate + Oxygen + NADH + H+ <=> 3,4-Dihydroxyphenylacetate + NAD+ + H2O (R02698, EC 1.14.14.9). Catalysed by 4-hydroxyphenylacetate 3-monooxygenase: yoaI (GHH_c22230), hpaB (GHH_c31080).
  3-(3-Hydroxyphenyl)propanoic acid => 3-(2,3-Dihydroxyphenyl)propanoate. 3-(3-Hydroxyphenyl)propanoic acid + Oxygen + NADH + H+ <=> 3-(2,3-Dihydroxyphenyl)propanoate + H2O + NAD+ (R06786, EC 1.14.13.127). Catalysed by 3-(3-hydroxy-phenyl)propionate hydroxylase: GHH_c14760, GHH_c14970.
  1-Hydroxymethylnaphthalene => 1-Naphthaldehyde. 1-Hydroxymethylnaphthalene + NAD+ <=> 1-Naphthaldehyde + NADH + H+ (R06917, EC 1.1.1.1). Catalysed by S-(hydroxymethyl)glutathione dehydrogenase / alcohol dehydrogenase: GHH_c28510.
  (2-Naphthyl)methanol => 2-Naphthaldehyde. (2-Naphthyl)methanol + NAD+ <=> 2-Naphthaldehyde + NADH + H+ (R06927, EC 1.1.1.1). Catalysed by S-(hydroxymethyl)glutathione dehydrogenase / alcohol dehydrogenase: GHH_c28510.

## Modules complete in this genome
  Homoprotocatechuate degradation, homoprotocatechuate => 2-oxohept-3-enedioate (M00533)
